TETRAHYDROBIOPTERIN METABOLISM in an organism or community that the file does not name
Subsystem of reduced_model_ZeLa_P4_Bio144 (LewisLabUCSD/iCHO3K), a genome-scale metabolic model of an organism or community that the file does not name. It holds 12 reactions and 6 genes.

- H+ + NADH + 6,7-dihydrobiopterin → NAD+ + tetrahydrobiopterin in the cytosol. 6,7-dihydropteridine reductase (EC 1.5.1.34), encoded by Qdpr.
- H+ + NADPH + 6,7-dihydrobiopterin ⇌ NADP+ + tetrahydrobiopterin in the cytosol. NADPH:6,7-dihydropteridine oxidoreductase Folate biosynthesis EC:1.5.1.34, encoded by Qdpr.
- h2o + gtp c10h12n5o14p3 → H+ + formate + 2-amino-4-hydroxy-6-(erythro-1,2,3-trihydroxypropyl)dihydropteridine triphosphate in the cytosol. GTP cyclohydrolase I (EC 3.5.4.16), encoded by Gch1.
- 2-amino-4-hydroxy-6-(erythro-1,2,3-trihydroxypropyl)dihydropteridine triphosphate → inorganic triphosphate + 6-pyruvoyl-5,6,7,8-tetrahydropterin in the cytosol. 6-pyruvoyltetrahydropterin synthase (EC 4.2.3.12), encoded by Pts.
- 2 H+ + 2 NADPH + 6-pyruvoyl-5,6,7,8-tetrahydropterin → 2 NADP+ + tetrahydrobiopterin in the cytosol. sepiapterin reductase (EC 1.1.1.153), encoded by Spr.
- 4 H+ + h2o + 2-amino-4-hydroxy-6-(erythro-1,2,3-trihydroxypropyl)dihydropteridine triphosphate ⇌ 2,5-diamino-6-(5-triphosphoryl-3,4-trihydroxy-2-oxopentyl)- amino-4-oxopyrimidine in the cytosol. 2-Amino-4-hydroxy-6-(erythro-1,2,3-trihydroxypropyl) dihydropteridine triphosphate 7,8-8,9-dihydrolase Folate biosynthesis EC:3.5.4.16, encoded by Gch1.
- 2,5-diaminopyrimidine nucleoside triphosphate ⇌ 2,5-diamino-6-(5-triphosphoryl-3,4-trihydroxy-2-oxopentyl)- amino-4-oxopyrimidine in the cytosol. 2,5-diaminopyrimidine nucleoside triphosphate mutase EC:3.5.4.16, encoded by Gch1.
- h2o + gtp c10h12n5o14p3 → H+ + formate + 7,8-dihydroneopterin 3'-triphosphate(4-) in the nucleus. GTP cyclohydrolase I, nuclear (EC 3.5.4.16), encoded by Gch1.
- 7,8-dihydroneopterin 3'-triphosphate(4-) → triphosphate(4-) + 6-pyruvoyl-5,6,7,8-tetrahydropterin in the nucleus. 6-pyruvoyltetrahydropterin synthase, nuclear (EC 4.2.3.12), encoded by Pts.
- 2 H+ + 2 nadph(-4) + 6-pyruvoyl-5,6,7,8-tetrahydropterin → 2 nadp(-3) + tetrahydrobiopterin in the nucleus. sepiapterin reductase, nuclear (EC 1.1.1.153), encoded by Spr.
- tetrahydrobiopterin-4a-carbinolamine ⇌ h2o + 7,8-dihydrobiopterin in the cytosol. RE0830, encoded by Pcbd1 or Pcbd2.
- 4 H+ + h2o + gtp c10h12n5o14p3 → formamidopyrimidine nucleoside triphosphate in the cytosol. GTP 7,8-8,9-dihydrolase (EC 3.5.4.16), encoded by Gch1.

Genes: Qdpr, Gch1, Pts, Pcbd1, Pcbd2, Spr